2-Oxocarboxylic acid metabolism - Gottschalkia acidurici
KEGG pathway cad01210
Organism: Gottschalkia acidurici (Prokaryotes > Bacteria > other Bacillota > Gottschalkia)
Genes are placed on KEGG's reference pathway by orthology. The organism may not use every step.
Class: Pathway map

Valine/isoleucine biosynthesis, pyruvate => valine / 2-oxobutanoate => isoleucine (module M00019, complete in this genome):
(1) Pyruvate => (S)-2-Acetolactate. (S)-2-Acetolactate + CO2 <=> 2 Pyruvate (R00226, EC 2.2.1.6). Catalysed by acetolactate synthase I/II/III large subunit: ilvB1 (Curi_c12160), ilvB2 (Curi_c12360); acetolactate synthase I/III small subunit: ilvH (Curi_c12170).
(2) (S)-2-Acetolactate <=> 3-Hydroxy-3-methyl-2-oxobutanoic acid (R05071, EC 1.1.1.86). Catalysed by ketol-acid reductoisomerase: ilvC (Curi_c12340).
(3) 3-Hydroxy-3-methyl-2-oxobutanoic acid => (R)-2,3-Dihydroxy-3-methylbutanoate. (R)-2,3-Dihydroxy-3-methylbutanoate + NADP+ <=> 3-Hydroxy-3-methyl-2-oxobutanoic acid + NADPH + H+ (R04440, EC 1.1.1.86). Catalysed by ketol-acid reductoisomerase: ilvC.
Alternative to steps 2-3: (S)-2-Acetolactate => (R)-2,3-Dihydroxy-3-methylbutanoate. (R)-2,3-Dihydroxy-3-methylbutanoate + NADP+ <=> (S)-2-Acetolactate + NADPH + H+ (R04439, EC 1.1.1.86). Catalysed by ketol-acid reductoisomerase: ilvC.
(4) (R)-2,3-Dihydroxy-3-methylbutanoate => 3-Methyl-2-oxobutanoic acid. (R)-2,3-Dihydroxy-3-methylbutanoate <=> 3-Methyl-2-oxobutanoic acid + H2O (R04441, EC 4.2.1.9). Catalysed by dihydroxy-acid dehydratase: ilvD (Curi_c12350).
(5) 3-Methyl-2-oxobutanoic acid <=> L-Valine. L-Valine + 2-Oxoglutarate <=> 3-Methyl-2-oxobutanoic acid + L-Glutamate (R01214, EC 2.6.1.42). Catalysed by branched-chain amino acid aminotransferase: Curi_c05890, ilvE (Curi_c26700).
(6) New starting compound: 2-Oxobutanoate => (S)-2-Aceto-2-hydroxybutanoate. Pyruvate + 2-Oxobutanoate <=> (S)-2-Aceto-2-hydroxybutanoate + CO2 (R08648, EC 2.2.1.6). Catalysed by acetolactate synthase I/II/III large subunit: ilvB1, ilvB2; acetolactate synthase I/III small subunit: ilvH.
(7) (S)-2-Aceto-2-hydroxybutanoate <=> (R)-3-Hydroxy-3-methyl-2-oxopentanoate (R05069, EC 1.1.1.86). Catalysed by ketol-acid reductoisomerase: ilvC.
(8) (R)-3-Hydroxy-3-methyl-2-oxopentanoate => (R)-2,3-Dihydroxy-3-methylpentanoate. (R)-2,3-Dihydroxy-3-methylpentanoate + NADP+ <=> (R)-3-Hydroxy-3-methyl-2-oxopentanoate + NADPH + H+ (R05068, EC 1.1.1.86). Catalysed by ketol-acid reductoisomerase: ilvC.
(9) (R)-2,3-Dihydroxy-3-methylpentanoate => (S)-3-Methyl-2-oxopentanoic acid. (R)-2,3-Dihydroxy-3-methylpentanoate <=> (S)-3-Methyl-2-oxopentanoic acid + H2O (R05070, EC 4.2.1.9). Catalysed by dihydroxy-acid dehydratase: ilvD.
(10) (S)-3-Methyl-2-oxopentanoic acid <=> L-Isoleucine. L-Isoleucine + 2-Oxoglutarate <=> (S)-3-Methyl-2-oxopentanoic acid + L-Glutamate (R02199, EC 2.6.1.42). Catalysed by branched-chain amino acid aminotransferase: Curi_c05890, ilvE.

Citrate cycle, first carbon oxidation, oxaloacetate => 2-oxoglutarate (module M00010, complete in this genome):
(1) Oxaloacetate + Acetyl-CoA => Citrate. Citrate + CoA <=> Acetyl-CoA + H2O + Oxaloacetate (R00351, EC 2.3.3.3). Catalysed by citrate (Re)-synthase: Curi_c11840.
(2) Citrate => Isocitrate. Citrate <=> cis-Aconitate + H2O (R01325, EC 4.2.1.3). Catalysed by aconitate hydratase: aco (Curi_c11850). Then: Isocitrate <=> cis-Aconitate + H2O (R01900, EC 4.2.1.3). Catalysed by aconitate hydratase: aco. Alternatively: Citrate <=> Isocitrate (R01324, EC 4.2.1.3). Catalysed by aconitate hydratase: aco.
(3) Isocitrate => 2-Oxoglutarate. Isocitrate + NADP+ <=> Oxalosuccinate + NADPH + H+ (R01899, EC 1.1.1.42). Catalysed by isocitrate dehydrogenase: idh (Curi_c28890). Then: Oxalosuccinate <=> 2-Oxoglutarate + CO2 (R00268, EC 1.1.1.42). Catalysed by isocitrate dehydrogenase: idh. Alternatively: Isocitrate + NADP+ <=> 2-Oxoglutarate + CO2 + NADPH + H+ (R00267, EC 1.1.1.42). Catalysed by isocitrate dehydrogenase: idh.

Ornithine biosynthesis, glutamate => ornithine (module M00028, complete in this genome):
(1) L-Glutamate => N-Acetyl-L-glutamate. Acetyl-CoA + L-Glutamate <=> CoA + N-Acetyl-L-glutamate (R00259, EC 2.3.1.1). Catalysed by glutamate N-acetyltransferase / amino-acid N-acetyltransferase: argJ (Curi_c18530).
(2) N-Acetyl-L-glutamate => N-Acetyl-L-glutamate 5-phosphate. ATP + N-Acetyl-L-glutamate <=> ADP + N-Acetyl-L-glutamate 5-phosphate (R02649, EC 2.7.2.8). Catalysed by acetylglutamate kinase: argB (Curi_c18500).
(3) N-Acetyl-L-glutamate 5-phosphate => N-Acetyl-L-glutamate 5-semialdehyde. N-Acetyl-L-glutamate 5-semialdehyde + Orthophosphate + NADP+ <=> N-Acetyl-L-glutamate 5-phosphate + NADPH + H+ (R03443, EC 1.2.1.38). Catalysed by N-acetyl-gamma-glutamyl-phosphate reductase: argC (Curi_c18540).
(4) N-Acetyl-L-glutamate 5-semialdehyde => N-Acetylornithine. N-Acetylornithine + 2-Oxoglutarate <=> N-Acetyl-L-glutamate 5-semialdehyde + L-Glutamate (R02283, EC 2.6.1.11). Catalysed by acetylornithine/N-succinyldiaminopimelate aminotransferase: argD (Curi_c18490).
(5) N-Acetylornithine => L-Ornithine. N-Acetylornithine + L-Glutamate <=> L-Ornithine + N-Acetyl-L-glutamate (R02282, EC 2.3.1.35). Catalysed by glutamate N-acetyltransferase / amino-acid N-acetyltransferase: argJ.

Leucine biosynthesis, 2-oxoisovalerate => 2-oxoisocaproate (module M00432, complete in this genome):
(1) 3-Methyl-2-oxobutanoic acid + Acetyl-CoA => alpha-Isopropylmalate. alpha-Isopropylmalate + CoA <=> Acetyl-CoA + 3-Methyl-2-oxobutanoic acid + H2O (R01213, EC 2.3.3.13). Catalysed by 2-isopropylmalate synthase: leuA1 (Curi_c07490), leuA2 (Curi_c12150), leuA3 (Curi_c12330).
(2) alpha-Isopropylmalate => (2R,3S)-3-Isopropylmalate. alpha-Isopropylmalate <=> 2-Isopropylmaleate + H2O (R03968, EC 4.2.1.33). Catalysed by 3-isopropylmalate/(R)-2-methylmalate dehydratase large subunit: leuC (Curi_c12300); 3-isopropylmalate/(R)-2-methylmalate dehydratase small subunit: leuD (Curi_c12290). Then: (2R,3S)-3-Isopropylmalate <=> 2-Isopropylmaleate + H2O (R04001, EC 4.2.1.33). Catalysed by 3-isopropylmalate/(R)-2-methylmalate dehydratase large subunit: leuC; 3-isopropylmalate/(R)-2-methylmalate dehydratase small subunit: leuD.
(3) (2R,3S)-3-Isopropylmalate => 4-Methyl-2-oxopentanoate. (2R,3S)-3-Isopropylmalate + NAD+ <=> (2S)-2-Isopropyl-3-oxosuccinate + NADH + H+ (R04426, EC 1.1.1.85). Catalysed by 3-isopropylmalate dehydrogenase: leuB (Curi_c12310). Then: 4-Methyl-2-oxopentanoate + CO2 <=> (2S)-2-Isopropyl-3-oxosuccinate (R01652). Non-enzymatic.

Pyruvate oxidation, pyruvate => acetyl-CoA (module M00307, complete in this genome):
(1) Pyruvate + Thiamin diphosphate => 2-(alpha-Hydroxyethyl)thiamine diphosphate. Pyruvate + Thiamin diphosphate <=> 2-(alpha-Hydroxyethyl)thiamine diphosphate + CO2 (R00014, EC 2.2.1.6). Catalysed by acetolactate synthase I/II/III large subunit: ilvB1, ilvB2; acetolactate synthase I/III small subunit: ilvH.
(2) 2-(alpha-Hydroxyethyl)thiamine diphosphate + Enzyme N6-(lipoyl)lysine => [Dihydrolipoyllysine-residue acetyltransferase] S-acetyldihydrolipoyllysine + Thiamin diphosphate. Reaction R03270. No gene is listed for this step.
(3) [Dihydrolipoyllysine-residue acetyltransferase] S-acetyldihydrolipoyllysine => Acetyl-CoA + Enzyme N6-(dihydrolipoyl)lysine. Reaction R02569. No gene is listed for this step.
Alternative to steps 1-3: Pyruvate => Acetyl-CoA. Pyruvate + CoA + NAD+ <=> Acetyl-CoA + CO2 + NADH + H+ (R00209, EC 1.2.1.104). Catalysed by dihydrolipoyl dehydrogenase: lpd (Curi_c09790). Alternatively: 2 Reduced ferredoxin + Acetyl-CoA + CO2 + 2 H+ <=> 2 Oxidized ferredoxin + Pyruvate + CoA (R01196, EC 1.2.7.1). Catalysed by pyruvate-ferredoxin/flavodoxin oxidoreductase: por1 (Curi_c20330), por2 (Curi_c21330). Alternatively: Pyruvate + CoA + Oxidized flavodoxin <=> Acetyl-CoA + CO2 + Reduced flavodoxin (R10866, EC 1.2.8.1). Catalysed by pyruvate-ferredoxin/flavodoxin oxidoreductase: por1, por2.
(4) Enzyme N6-(dihydrolipoyl)lysine => Enzyme N6-(lipoyl)lysine. Enzyme N6-(dihydrolipoyl)lysine + NAD+ <=> Enzyme N6-(lipoyl)lysine + NADH + H+ (R07618, EC 1.8.1.4). Catalysed by dihydrolipoyl dehydrogenase: lpd.

Isoleucine biosynthesis, pyruvate => 2-oxobutanoate (module M00535, partly present):
(1) Pyruvate => (R)-2-Methylmalate. Reaction R07399. No gene is listed for this step.
(2) (R)-2-Methylmalate => 2-Methylmaleate. (R)-2-Methylmalate <=> 2-Methylmaleate + H2O (R03896, EC 4.2.1.35). Catalysed by 3-isopropylmalate/(R)-2-methylmalate dehydratase large subunit: leuC; 3-isopropylmalate/(R)-2-methylmalate dehydratase small subunit: leuD.
(3) 2-Methylmaleate => D-erythro-3-Methylmalate. 2-Methylmaleate + H2O <=> D-erythro-3-Methylmalate (R03898, EC 4.2.1.35). Catalysed by 3-isopropylmalate/(R)-2-methylmalate dehydratase large subunit: leuC; 3-isopropylmalate/(R)-2-methylmalate dehydratase small subunit: leuD.
(4) D-erythro-3-Methylmalate => 2-Oxobutanoate. 2-Oxobutanoate + CO2 + NADH + H+ <=> D-erythro-3-Methylmalate + NAD+ (R00994, EC 1.1.1.85). Catalysed by 3-isopropylmalate dehydrogenase: leuB.

Further reactions:
L-Aspartate => 4-Phospho-L-aspartate. ATP + L-Aspartate <=> ADP + 4-Phospho-L-aspartate (R00480, EC 2.7.2.4). Catalysed by aspartate kinase: lysC1 (Curi_c00670), lysC2 (Curi_c11810).
4-Phospho-L-aspartate => L-Aspartate 4-semialdehyde. L-Aspartate 4-semialdehyde + Orthophosphate + NADP+ <=> 4-Phospho-L-aspartate + NADPH + H+ (R02291, EC 1.2.1.11). Catalysed by aspartate-semialdehyde dehydrogenase: asd (Curi_c11800).
Links 2-Oxoglutarate + L-Phenylalanine and L-Glutamate + Phenylpyruvate. L-Phenylalanine + 2-Oxoglutarate <=> Phenylpyruvate + L-Glutamate (R00694, EC 2.6.1.1). Catalysed by aspartate aminotransferase: aspB1 (Curi_c15360); aspartate aminotransferase: aspB2 (Curi_c23220).
Links 2-Oxoglutarate + L-Tyrosine and L-Glutamate + 3-(4-Hydroxyphenyl)pyruvate. L-Tyrosine + 2-Oxoglutarate <=> 3-(4-Hydroxyphenyl)pyruvate + L-Glutamate (R00734, EC 2.6.1.1). Catalysed by aspartate aminotransferase: aspB1; aspartate aminotransferase: aspB2.
2-Oxoglutarate => Succinyl-CoA. 2-Oxoglutarate + CoA + NAD+ <=> Succinyl-CoA + CO2 + NADH + H+ (R08549, EC 1.2.1.105). Catalysed by dihydrolipoyl dehydrogenase: lpd.
2-Oxoadipate => Glutaryl-CoA. 2-Oxoadipate + CoA + NAD+ <=> Glutaryl-CoA + CO2 + NADH + H+ (R01933, EC 1.2.1.-). Catalysed by dihydrolipoyl dehydrogenase: lpd.
3-Methyl-2-oxobutanoic acid => 2-Methylpropanoyl-CoA. 3-Methyl-2-oxobutanoic acid + CoA + NAD+ <=> 2-Methylpropanoyl-CoA + CO2 + NADH + H+ (R01210, EC 1.2.1.25). Catalysed by dihydrolipoyl dehydrogenase: lpd.
2-Oxobutanoate <=> (S)-2-Aminobutanoate. (S)-2-Aminobutanoate + 2-Oxoglutarate <=> 2-Oxobutanoate + L-Glutamate (R10991, EC 2.6.1.42). Catalysed by branched-chain amino acid aminotransferase: Curi_c05890, ilvE.
(S)-3-Methyl-2-oxopentanoic acid => (S)-2-Methylbutanoyl-CoA. (S)-3-Methyl-2-oxopentanoic acid + CoA + NAD+ <=> (S)-2-Methylbutanoyl-CoA + CO2 + NADH + H+ (R03171, EC 1.2.1.25). Catalysed by dihydrolipoyl dehydrogenase: lpd.
Oxaloacetate <=> L-Aspartate. L-Aspartate + 2-Oxoglutarate <=> Oxaloacetate + L-Glutamate (R00355, EC 2.6.1.1). Catalysed by aspartate aminotransferase: aspB1; aspartate aminotransferase: aspB2.
alpha-Isopropylmalate => (2R,3S)-3-Isopropylmalate. (2R,3S)-3-Isopropylmalate <=> alpha-Isopropylmalate (R10170, EC 4.2.1.33). Catalysed by 3-isopropylmalate/(R)-2-methylmalate dehydratase large subunit: leuC; 3-isopropylmalate/(R)-2-methylmalate dehydratase small subunit: leuD.
(2R,3S)-3-Isopropylmalate => 4-Methyl-2-oxopentanoate. (2R,3S)-3-Isopropylmalate + NAD+ <=> 4-Methyl-2-oxopentanoate + CO2 + NADH + H+ (R10052, EC 1.1.1.85). Catalysed by 3-isopropylmalate dehydrogenase: leuB.
4-Methyl-2-oxopentanoate <=> L-Leucine. L-Leucine + 2-Oxoglutarate <=> 4-Methyl-2-oxopentanoate + L-Glutamate (R01090, EC 2.6.1.42). Catalysed by branched-chain amino acid aminotransferase: Curi_c05890, ilvE.
4-Methyl-2-oxopentanoate => 3-Methylbutanoyl-CoA. 4-Methyl-2-oxopentanoate + CoA + NAD+ <=> 3-Methylbutanoyl-CoA + CO2 + NADH + H+ (R01651, EC 1.2.1.25). Catalysed by dihydrolipoyl dehydrogenase: lpd.
2-(2'-Methylthio)ethylmalic acid <=> 3-(2'-Methylthio)ethylmalic acid (R08620, EC 4.2.1.170). Catalysed by 3-isopropylmalate/(R)-2-methylmalate dehydratase large subunit: leuC.
Links 2-Oxo-5-methylthiopentanoic acid and Homomethionine. 2-Oxo-5-methylthiopentanoic acid + L-Amino acid <=> Homomethionine + 2-Oxo acid (R08622, EC 2.6.1.-). Catalysed by branched-chain amino acid aminotransferase: Curi_c05890, ilvE.
2-(3'-Methylthio)propylmalic acid <=> 3-(3'-Methylthio)propylmalic acid (R08624, EC 4.2.1.170). Catalysed by 3-isopropylmalate/(R)-2-methylmalate dehydratase large subunit: leuC.
Links 2-Oxo-6-methylthiohexanoic acid and Dihomomethionine. 2-Oxo-6-methylthiohexanoic acid + L-Amino acid <=> Dihomomethionine + 2-Oxo acid (R08626, EC 2.6.1.-). Catalysed by branched-chain amino acid aminotransferase: Curi_c05890, ilvE.
2-(4'-Methylthio)butylmalic acid <=> 3-(4'-Methylthio)butylmalic acid (R08628, EC 4.2.1.170). Catalysed by 3-isopropylmalate/(R)-2-methylmalate dehydratase large subunit: leuC.
2-(5'-Methylthio)pentylmalic acid <=> 3-(5'-Methylthio)pentylmalic acid (R08634, EC 4.2.1.170). Catalysed by 3-isopropylmalate/(R)-2-methylmalate dehydratase large subunit: leuC.
2-(6'-Methylthio)hexylmalic acid <=> 3-(6'-Methylthio)hexylmalic acid (R08641, EC 4.2.1.170). Catalysed by 3-isopropylmalate/(R)-2-methylmalate dehydratase large subunit: leuC.
2-(7'-Methylthio)heptylmalic acid <=> 3-(7'-Methylthio)heptylmalic acid (R08645, EC 4.2.1.170). Catalysed by 3-isopropylmalate/(R)-2-methylmalate dehydratase large subunit: leuC.

Modules complete in this genome:
Valine/isoleucine biosynthesis, pyruvate => valine / 2-oxobutanoate => isoleucine (M00019)
Ornithine biosynthesis, glutamate => ornithine (M00028)
Citrate cycle, first carbon oxidation, oxaloacetate => 2-oxoglutarate (M00010)
Leucine biosynthesis, 2-oxoisovalerate => 2-oxoisocaproate (M00432)
Pyruvate oxidation, pyruvate => acetyl-CoA (M00307)
